Path2Models BMID000000141486: Reactions with no subsystem
Organism: Methanothermobacter marburgensis (strain DSM 2133 / 14651 / NBRC 100331 / OCM 82 / Marburg)
19 reactions and 79 genes.

- AH2 + fumarate(2-) <-> succinate(2-) + an oxidized electron acceptor in the intracellular. succinate:acceptor oxidoreductase (EC 1.3.99.1), encoded by tfrA or tfrB.
- pyruvate + 2-Hydroxyethyl-ThPP <-> H(+) + 2-acetyllactate + Thiamine diphosphate in the intracellular. 2-Acetolactate pyruvate-lyase (carboxylating) (EC 2.2.1.6), encoded by ilvN or MTBMA_RS00155 or MTBMA_RS00930 or MTBMA_RS09215.
- 2 H(+) + reduced ferredoxin <-> oxidized ferredoxin + H2 in the intracellular. hydrogen:ferredoxin oxidoreductase (EC 1.12.7.2, 1.12.99.-), encoded by MTBMA_RS07925 or MTBMA_RS07930 or MTBMA_RS07935 or MTBMA_RS07940 or MTBMA_RS07945 or MTBMA_RS07950 or MTBMA_RS07955 or MTBMA_RS07960 or MTBMA_RS07965 or MTBMA_RS07970 or MTBMA_RS07975 or ehbF or MTBMA_RS07985 or MTBMA_RS09115 or MTBMA_RS09120 or MTBMA_RS08000 or MTBMA_RS08005 or MTBMA_RS03850 or MTBMA_RS03855 or MTBMA_RS03860 or MTBMA_RS03865 or MTBMA_RS03870 or MTBMA_RS03875 or MTBMA_RS03880 or MTBMA_RS03885 or MTBMA_RS03890 or MTBMA_RS03895 or MTBMA_RS03900 or MTBMA_RS03905 or MTBMA_RS03910 or MTBMA_RS03915 or MTBMA_RS03920 or MTBMA_RS03925 or MTBMA_RS03930 or MTBMA_RS03935 or MTBMA_RS07410 or MTBMA_RS07420 or mvhA or mvhG.
- H(+) + formate <-> CO(2) + H2 in the intracellular. R09094, encoded by fdhF or MTBMA_RS07425 or MTBMA_RS07430.
- CoA + pyruvate + NAD(+) <-> NADH(2-) + CO(2) + acetyl-CoA(4-) in the intracellular. pyruvate:NAD+ 2-oxidoreductase (CoA-acetylating) (EC 1.2.1.-, 1.2.1.51, 1.2.4.1, 1.8.1.4, 2.3.1.12), encoded by MTBMA_RS01135 or porB or porA or porD or porC.
- 5,6,7,8-tetrahydrosarcinapterin + acetyl-CoA(4-) <-> 5-methyltetrahydrosarcinapterin(4-) + CoA + carbon monoxide(1+) in the intracellular. Tetrahydrosarcinapterin + Acetyl-CoA <=> 5-Methyl-H4SPT + CoA + CO (EC 2.3.1.-), encoded by cdhC or cdhD or acsC or cdhA or cdhB or MTBMA_RS01540 or cdhB or MTBMA_RS08930 or MTBMA_RS08935.
- acetyl-CoA(4-) + Carboxybiotin-carboxyl-carrier protein <-> malonyl-CoA(5-) + Holo-[carboxylase] in the intracellular. Acetyl-CoA:carbon-dioxide ligase (ADP-forming) (EC 6.4.1.2), encoded by MTBMA_RS02405.
- ATP + bicarbonate + Holo-[carboxylase] <-> Carboxybiotin-carboxyl-carrier protein + ADP + phosphate in the intracellular. biotin-carboxyl-carrier-protein:carbon-dioxide ligase (ADP-forming) (EC 6.3.4.14), encoded by MTBMA_RS02405.
- CoA + 2-oxoglutarate + NAD(+) <-> NADH(2-) + CO(2) + succinyl-CoA(5-) in the intracellular. 2-Oxoglutarate dehydrogenase complex (EC 1.2.1.52, 1.2.4.2, 1.8.1.4, 2.3.1.61), encoded by MTBMA_RS01135 or MTBMA_RS04520 or MTBMA_RS04525 or MTBMA_RS06910 or MTBMA_RS06915 or korB or MTBMA_RS06925.
- 2 H(+) + 2-oxoglutarate + Enzyme N6-(lipoyl)lysine <-> CO(2) + [Dihydrolipoyllysine-residue succinyltransferase] S-succinyldihydrolipoyllysine in the intracellular. 2-oxoglutarate:[dihydrolipoyllysine-residue succinyltransferase]-lipoyllysine 2-oxidoreductase (decarboxylating, acceptor-succinylating) (EC 1.2.4.2), encoded by MTBMA_RS01135 or MTBMA_RS04520 or MTBMA_RS04525 or MTBMA_RS06910 or MTBMA_RS06915 or korB or MTBMA_RS06925.
- H(+) + oxalo-glutarate <-> CO(2) + 2-oxoadipate(2-) in the intracellular. (1R,2S)-1-hydroxybutane-1,2,4-tricarboxylate:NAD+ oxidoreductase (decarboxylating) (EC 1.1.1.87), encoded by aksF.
- NAD(+) + (2R,3S)-3-isopropylmalate(2-) <-> NADH(2-) + CO(2) + 4-methyl-2-oxopentanoate in the intracellular. RXN-13158.c (EC 1.1.1.85), encoded by MTBMA_RS08665.
- H(+) + NADH(2-) + oxalo-glutarate <-> NAD(+) + (1R,2S)-homoisocitrate in the intracellular. (1R,2S)-1-hydroxybutane-1,2,4-tricarboxylate:NAD+ oxidoreductase (decarboxylating) (EC 1.1.1.155, 1.1.1.87), encoded by aksF.
- (1R,2S)-homoisocitrate <-> (2R)-homocitrate in the intracellular. (R)-2-hydroxybutane-1,2,4-tricarboxylate hydro-lyase [(1R,2S)-1-hydroxybutane-1,2,4-tricarboxylate-forming] (EC 4.2.1.114), encoded by hacA.
- 3 H(+) + 2 NADH(2-) + L-histidine zwitterion <-> L-histidinol(1+) + H2O + 2 NAD(+) in the intracellular. L-Histidinol:NAD+ oxidoreductase (EC 1.1.1.23), encoded by hisD.
- coenzyme M + Coenzyme B <-> CoM-S-S-CoB(4-) in the intracellular. Coenzyme B:coenzyme M:methanophenazine oxidoreductase (EC 1.8.98.1), encoded by hdrB or MTBMA_c04490 or hdrA.
- citrate <-> acetate + oxaloacetate in the intracellular. citrate oxaloacetate-lyase (forming acetate from the pro-S carboxymethyl group of citrate) (EC 4.1.3.6), encoded by MTBMA_RS01480 or MTBMA_RS06580.
- (2S)-2-isopropylmalate(2-) <-> (2R,3S)-3-isopropylmalate(2-) in the intracellular. 3-isopropylmalate dehydratase (EC 4.2.1.33), encoded by hacA or hacB or MTBMA_RS08660.
- glycine + L-tyrosine zwitterion + L-aspartate(1-) + L-lysinium(1+) + L-threonine zwitterion + L-isoleucine zwitterion + L-leucine zwitterion + L-valine zwitterion + L-argininium(1+) + L-asparagine zwitterion + glutamate(1-) + L-glutamine zwitterion + L-proline + L-histidine zwitterion + L-alanine zwitterion + L-serine + L-cysteine zwitterion + L-methionine zwitterion + L-phenylalanine + L-tryptophan zwitterion + AMP + GMP(3-) + CMP + UMP(2-) + dAMP + dGMP(2-) + dCMP(2-) + dTMP + glycogen + ATP -> ADP + phosphate + biomass in the biomass. BIOMASS_REACTION, no gene assigned.